Transport in Bacillus subtilis subsp. subtilis str. 168
Subsystem of Mergem of Model Exported from COBRA Toolbox translated to bigg (mergem v1.1.0) (felipeg210303/Bacillus_GEMs_Paper), a genome-scale metabolic model of Bacillus subtilis subsp. subtilis str. 168. It holds 41 reactions and 74 genes.
The model file names no subsystems; reactions are grouped by the subsystem or pathway that their identifiers have in BiGG, VMH, KEGG or MetaCyc, so a group may be only a fragment of its pathway.

1. Manganese ABC transporter, inner membrane permease protein SitD;Manganese ABC transporter, inner membrane permease protein SitC(BSU30750);Manganese ABC transporter, ATP-binding protein SitB(BSU30760);Manganese ABC transporter, periplasmic-binding protein SitA(BSU30770) (MNabc), EC 3.6.3.35
   Manganese|Mn2+|Mn(II)|Mn(III), extracellular + ATP|Adenosine 5'-triphosphate|atp + H2O|Water|HO-|OH-|h2o -> Manganese|Mn2+|Mn(II)|Mn(III) + ADP|Adenosine 5'-diphosphate|adp + H+|h+ + Orthophosphate|Phosphate|Phosphoric acid|Orthophosphoric acid|phosphate|pi  (unknown or cytosol or extracellular)
   Genes: mntD and mntC and mntB and mntA

2. Nucleoside permease NupC;Nucleoside permease nupC(BSU39020) (CYTDt2)
   Cytidine|cytidine, extracellular + H+|h+, extracellular <-> Cytidine|cytidine + H+|h+  (unknown or cytosol or extracellular)
   Genes: yutK or nupG or nupC

3. Nucleoside permease NupC;Nucleoside permease nupC(BSU39020) (R_THMDt2)
   H+|h+, extracellular + Thymidine|Deoxythymidine|thymidine, extracellular <-> H+|h+ + Thymidine|Deoxythymidine|thymidine  (unknown or cytosol or extracellular)
   Genes: yutK or nupG or nupC

4. Ca(2+) Citrate symporter (TC 2.A.11.1.2) (CITt14)
   Calcium|Ca2+|Ca(2+), extracellular + Citrate|Citric acid|2-Hydroxy-1,2,3-propanetricarboxylic acid|2-Hydroxytricarballylic acid|citrate, extracellular + H+|h+, extracellular <-> Calcium|Ca2+|Ca(2+) + Citrate|Citric acid|2-Hydroxy-1,2,3-propanetricarboxylic acid|2-Hydroxytricarballylic acid|citrate + H+|h+  (unknown or cytosol or extracellular)
   Genes: citH

5. Mg(2+) Citrate transporter (TC 2.A.11.1.1) (CITt10)
   Citrate|Citric acid|2-Hydroxy-1,2,3-propanetricarboxylic acid|2-Hydroxytricarballylic acid|citrate, extracellular + H+|h+, extracellular + Magnesium|Mg2+|magnesium|Mg|Mg(2+), extracellular <-> Citrate|Citric acid|2-Hydroxy-1,2,3-propanetricarboxylic acid|2-Hydroxytricarballylic acid|citrate + H+|h+ + Magnesium|Mg2+|magnesium|Mg|Mg(2+)  (unknown or cytosol or extracellular)
   Genes: citM

6. rxn05472 (R_2HXMPt6)
   Salicyl alcohol|Saligenin|2-Hydroxybenzyl alcohol|2-(Hydroxymethyl)phenol|2-(hydroxymethyl)phenol|salicyl alcohol, extracellular + H+|h+, extracellular <-> Salicyl alcohol|Saligenin|2-Hydroxybenzyl alcohol|2-(Hydroxymethyl)phenol|2-(hydroxymethyl)phenol|salicyl alcohol + H+|h+  (unknown or cytosol or extracellular)

7. rxn05478 (3GMPt6)
   Guanosine 3'-phosphate|3'-GMP|3'-Guanylic acid|Guo-3'-P|Gp, extracellular + H+|h+, extracellular <-> Guanosine 3'-phosphate|3'-GMP|3'-Guanylic acid|Guo-3'-P|Gp + H+|h+  (unknown or cytosol or extracellular)

8. rxn05480 (3UMPt6)
   3'-UMP|Uridine 3'-monophosphate|Uridine 3'-phosphate, extracellular + H+|h+, extracellular <-> 3'-UMP|Uridine 3'-monophosphate|Uridine 3'-phosphate + H+|h+  (unknown or cytosol or extracellular)

9. rxn05481 (R_5MTRt2)
   5-Methylthio-D-ribose|S-Methyl-5-thio-D-ribose|methylthioribose, extracellular + H+|h+, extracellular <-> 5-Methylthio-D-ribose|S-Methyl-5-thio-D-ribose|methylthioribose + H+|h+  (unknown or cytosol or extracellular)

10. rxn05482 (6PGCt6)
   6-Phospho-D-gluconate|6-phospho-D-gluconate, extracellular + H+|h+, extracellular <-> 6-Phospho-D-gluconate|6-phospho-D-gluconate + H+|h+  (unknown or cytosol or extracellular)

11. Cobalt-zinc-cadmium resistance protein CzcD (CD2t4)
   Cadmium|Cd2+ + H+|h+, extracellular + Potassium|K+|potassium, extracellular <-> Cadmium|Cd2+, extracellular + H+|h+ + Potassium|K+|potassium  (unknown or cytosol or extracellular)
   Genes: czcD

12. rxn05525 (CMPt6)
   CMP|Cytidine-5'-monophosphate|Cytidylic acid|cmp, extracellular + H+|h+, extracellular <-> CMP|Cytidine-5'-monophosphate|Cytidylic acid|cmp + H+|h+  (unknown or cytosol or extracellular)

13. Arabinose-proton symporter (R_GALt2)
   D-Galactose|D-galactose|GALC, extracellular + H+|h+, extracellular <-> D-Galactose|D-galactose|GALC + H+|h+  (unknown or cytosol or extracellular)
   Genes: araE

14. Gluconate permease, Bsu4004 homolog (R_GLCNt2r)
   D-Gluconic acid|D-Gluconate|D-gluco-Hexonic acid|D-gluconate|GLCN, extracellular + H+|h+, extracellular <-> D-Gluconic acid|D-Gluconate|D-gluco-Hexonic acid|D-gluconate|GLCN + H+|h+  (unknown or cytosol or extracellular)
   Genes: yojA or gntP

15. rxn05577 (GLXt2)
   Glyoxylate|Glyoxalate|Glyoxylic acid|glyoxylate, extracellular + H+|h+, extracellular <-> Glyoxylate|Glyoxalate|Glyoxylic acid|glyoxylate + H+|h+  (unknown or cytosol or extracellular)

16. Glycerol-3-phosphate transporter (GLY3Pt2)
   sn-Glycerol 3-phosphate|Glycerophosphoric acid|sn-Gro-1-P|Glycerol-3-phosphate|Glycerol 3-phosphate|Glycerol3-phosphate|glycerol-3-phosphate|glycerol 3-phosphate|GLYC-3-P|D-Glycerol 1-phosphate|Glycerol 1-phosphate|sn-Glycerol 1-phosphate|L-Glycerol 1-phosphate, extracellular + H+|h+, extracellular <-> sn-Glycerol 3-phosphate|Glycerophosphoric acid|sn-Gro-1-P|Glycerol-3-phosphate|Glycerol 3-phosphate|Glycerol3-phosphate|glycerol-3-phosphate|glycerol 3-phosphate|GLYC-3-P|D-Glycerol 1-phosphate|Glycerol 1-phosphate|sn-Glycerol 1-phosphate|L-Glycerol 1-phosphate + H+|h+  (unknown or cytosol or extracellular)
   Genes: glpT

17. TRAP-type C4-dicarboxylate transport system, periplasmic component;C4-dicarboxylate transport protein(BSU04470);2-oxoglutarate/malate translocator(BSU07570);Malate permease(BSU37040) (R_MAL_Dt2)
   H+|h+, extracellular + (R)-Malate|D-Malate|D-Malic acid, extracellular <-> H+|h+ + (R)-Malate|D-Malate|D-Malic acid  (unknown or cytosol or extracellular)
   Genes: maeS or ywkB or (dctB and dctP)

18. TRAP-type C4-dicarboxylate transport system, periplasmic component;C4-dicarboxylate transport protein(BSU04470);2-oxoglutarate/malate translocator(BSU07570);Malate permease(BSU37040);L-Malate Citrate symporter (TC 2.A.24.2.4)(BSU38770) (MALt2r)
   H+|h+, extracellular + (S)-Malate|L-Malate|L-Apple acid|L-Malic acid|L-2-Hydroxybutanedioic acid|(S)-malate|MALA|Malate|Malic acid|2-Hydroxybutanedioic acid|malate, extracellular <-> H+|h+ + (S)-Malate|L-Malate|L-Apple acid|L-Malic acid|L-2-Hydroxybutanedioic acid|(S)-malate|MALA|Malate|Malic acid|2-Hydroxybutanedioic acid|malate  (unknown or cytosol or extracellular)
   Genes: cimH or maeS or ywkB or (dctB and dctP)

19. rxn05609 (MAN1Pt6)
   H+|h+, extracellular + D-Mannose 1-phosphate|alpha-D-Mannose 1-phosphate|D-Mannose1-phosphate, extracellular <-> H+|h+ + D-Mannose 1-phosphate|alpha-D-Mannose 1-phosphate|D-Mannose1-phosphate  (unknown or cytosol or extracellular)

20. rxn05643 (RAFFINt2)
   H+|h+, extracellular + Raffinose|Melitose|Melitriose|Gossypose|6G-alpha-D-galactosylsucrose, extracellular <-> H+|h+ + Raffinose|Melitose|Melitriose|Gossypose|6G-alpha-D-galactosylsucrose  (unknown or cytosol or extracellular)

21. Sulfate permease;Sulfate permease, Pit-type(BSU15580) (SO4t2)
   H+|h+, extracellular + Sulfate|Sulfuric acid|sulfate|SLF, extracellular <-> H+|h+ + Sulfate|Sulfuric acid|sulfate|SLF  (unknown or cytosol or extracellular)
   Genes: cysP or ybaR or yvdB

22. rxn05665 (UMPt6)
   H+|h+, extracellular + UMP|Uridylic acid|Uridine monophosphate|Uridine 5'-monophosphate|5'Uridylic acid|ump, extracellular <-> H+|h+ + UMP|Uridylic acid|Uridine monophosphate|Uridine 5'-monophosphate|5'Uridylic acid|ump  (unknown or cytosol or extracellular)

23. rxn05676 (R_MAN6Pt6)
   H+|h+, extracellular + D-Mannose 6-phosphate|D-Mannose6-phosphate|D-mannose-6-phosphate|D-mannose 6-phosphate, extracellular <-> H+|h+ + D-Mannose 6-phosphate|D-Mannose6-phosphate|D-mannose-6-phosphate|D-mannose 6-phosphate  (unknown or cytosol or extracellular)

24. rxn05678 (HQNt6)
   H+|h+, extracellular + p-Benzenediol|Hydroquinone|1,4-Benzenediol|1,4-Dihydroxybenzene|Benzene-1,4-diol|Quinol|4-Hydroxyphenol|Benzosemiquinone|p-Benzosemiquinone|hydroquinone, extracellular <-> H+|h+ + Hydroquinone;  (unknown or cytosol or extracellular)

25. rxn05679 (DTMPt6)
   dTMP|Thymidine 5'-phosphate|Deoxythymidine 5'-phosphate|Thymidylic acid|5'-Thymidylic acid|Thymidine monophosphate|Deoxythymidylic acid|Thymidylate|dtmp, extracellular + H+|h+, extracellular <-> dTMP|Thymidine 5'-phosphate|Deoxythymidine 5'-phosphate|Thymidylic acid|5'-Thymidylic acid|Thymidine monophosphate|Deoxythymidylic acid|Thymidylate|dtmp + H+|h+  (unknown or cytosol or extracellular)

26. Glutamine transport ATP-binding protein glnQ (TC 3.A.1.3.2);Glutamine ABC transporter, periplasmic glutamine-binding protein (TC 3.A.1.3.2)(BSU27440);Glutamine transport system permease protein glnP (TC 3.A.1.3.2)(BSU27450);Glutamine transport system permease protein glnP (TC 3.A.1.3.2)(BSU27460) (GLNabc), EC 3.6.3.21
   ATP|Adenosine 5'-triphosphate|atp + L-Glutamine|L-2-Aminoglutaramic acid|L-glutamine|l-glutamine, extracellular + H2O|Water|HO-|OH-|h2o -> ADP|Adenosine 5'-diphosphate|adp + L-Glutamine|L-2-Aminoglutaramic acid|L-glutamine|l-glutamine + H+|h+ + Orthophosphate|Phosphate|Phosphoric acid|Orthophosphoric acid|phosphate|pi  (unknown or cytosol or extracellular)
   Genes: glnQ and glnH and glnM and glnP

27. Choline ABC transport system, permease protein OpuBD;Choline ABC transport system, choline-binding protein OpuBC(BSU33710);Choline ABC transport system, permease protein OpuBB(BSU33720);Choline ABC transport system, ATP-binding protein OpuBA(BSU33730);Osmotically activated L-carnitine/choline ABC transporter, permease protein OpuCD(BSU33800);Osmotically activated L-carnitine/choline ABC transporter, substrate-binding protein OpuCC(BSU33810);Osmotically activated L-carnitine/choline ABC transporter, permease protein OpuCB(BSU33820);Osmotically activated L-carnitine/choline ABC transporter, ATP-binding protein OpuCA(BSU33830) (CHLabc)
   ATP|Adenosine 5'-triphosphate|atp + Choline|Bilineurine|choline, extracellular + H2O|Water|HO-|OH-|h2o -> ADP|Adenosine 5'-diphosphate|adp + Choline|Bilineurine|choline + H+|h+ + Orthophosphate|Phosphate|Phosphoric acid|Orthophosphoric acid|phosphate|pi  (unknown or cytosol or extracellular)
   Genes: (opuBD and opuBC and opuBB and opuBA) or (opuCD and opuCC and opuCB and opuCA)

28. Glycine betaine ABC transport system, ATP-binding protein OpuAA (EC 3.6.3.32);Glycine betaine ABC transport system, permease protein OpuAB(BSU02990);Glycine betaine ABC transport system, glycine betaine-binding protein OpuAC(BSU03000) (R_GLYBabc)
   ATP|Adenosine 5'-triphosphate|atp + Betaine|Trimethylaminoacetate|Glycine betaine|N,N,N-Trimethylglycine|Trimethylammonioacetate|betaine|BET, extracellular + H2O|Water|HO-|OH-|h2o -> ADP|Adenosine 5'-diphosphate|adp + Betaine|Trimethylaminoacetate|Glycine betaine|N,N,N-Trimethylglycine|Trimethylammonioacetate|betaine|BET + H+|h+ + Orthophosphate|Phosphate|Phosphoric acid|Orthophosphoric acid|phosphate|pi  (unknown or cytosol or extracellular)
   Genes: opuAA and opuAB and opuAC

29. Iron compound ABC uptake transporter ATP-binding protein;component of iron-uptake system(BSU01610);component of iron-uptake system(BSU01620);component of iron-uptake system(BSU01630);Iron compound ABC uptake transporter permease protein(BSU03800);Iron compound ABC uptake transporter permease protein(BSU03810);Iron compound ABC uptake transporter substrate-binding protein(BSU03830) (FE3abc), EC 3.6.3.30
   ATP|Adenosine 5'-triphosphate|atp + Fe3+|Fe(III)|Ferric ion|Iron(3+)|fe3, extracellular + H2O|Water|HO-|OH-|h2o -> ADP|Adenosine 5'-diphosphate|adp + Fe3+|Fe(III)|Ferric ion|Iron(3+)|fe3 + H+|h+ + Orthophosphate|Phosphate|Phosphoric acid|Orthophosphoric acid|phosphate|pi  (unknown or cytosol or extracellular)
   Genes: (pbtN and pbtO and pbtP and pbtQ) or (feuC and feuB and feuA)

30. Methionine ABC transporter ATP-binding protein;ABC transporter, ATP-binding protein(BSU09070);ABC transporter, ATP-binding protein(BSU09080);Methionine ABC transporter substrate-binding protein(BSU09110);ABC transporter, permease protein(BSU30410);ABC transporter, ATP-binding protein(BSU30450);Methionine ABC transporter substrate-binding protein(BSU32730);Methionine ABC transporter permease protein(BSU32740) (METabc)
   ATP|Adenosine 5'-triphosphate|atp + H2O|Water|HO-|OH-|h2o + L-Methionine|Methionine|L-2-Amino-4methylthiobutyric acid|2-Amino-4-(methylthio)butyric acid|L-methionine|methionine|l-methionine, extracellular -> ADP|Adenosine 5'-diphosphate|adp + H+|h+ + L-Methionine|Methionine|L-2-Amino-4methylthiobutyric acid|2-Amino-4-(methylthio)butyric acid|L-methionine|methionine|l-methionine + Orthophosphate|Phosphate|Phosphoric acid|Orthophosphoric acid|phosphate|pi  (unknown or cytosol or extracellular)
   Genes: (metQ and metP and metN) or (yhcG and yhcH and yhcJ) or (ytrF and ytrE and ytrB)

31. PTS system, glucose-specific IIBC component (EC 2.7.1.69);PTS system, maltose and glucose-specific IIB component (EC 2.7.1.69)|PTS system, maltose and glucose-specific IIC component (EC 2.7.1.69)(BSU08200);Phosphoenolpyruvate-protein phosphotransferase of PTS system (EC 2.7.3.9)(BSU13910);PTS system, glucose-specific IIA component (EC 2.7.1.69)|PTS system, glucose-specific IIB component (EC 2.7.1.69)|PTS system, glucose-specific IIC component (EC 2.7.1.69)(BSU13890);PTS system, glucose-specific IIA component(BSU22230);Phosphocarrier protein of PTS system(BSU13900) (R_GLCpts)
   D-Glucose|Grape sugar|alpha-D-Glucose|Dextrose|alpha-D-glucose|D-glucose|Glucose|glucose, extracellular + Phosphoenolpyruvate|Phosphoenolpyruvic acid|PEP|phosphoenolpyruvate -> D-Glucose 6-phosphate|Glucose 6-phosphate|Robison ester|alpha-D-Glucose 6-phosphate|D-Glucose6-phosphate|alpha-D-glucose-6-phosphate|D-glucose-6-phosphate|D-glucose 6-phosphate|glucose-6-phosphate + Pyruvate|Pyruvic acid|2-Oxopropanoate|2-Oxopropanoic acid|Pyroracemic acid|pyruvate  (unknown or cytosol or extracellular)
   Genes: (ptsG and ptsH and ptsI) or (malP and ptsH and ptsI) or (murP and ptsH and ptsI) or (ptsJ and ptsH and ptsI) or (ypqE and ptsH and ptsI)

32. Copper-translocating P-type ATPase (EC 3.6.3.4)|Lead, cadmium, zinc and mercury transporting ATPase (EC 3.6.3.3) (EC 3.6.3.5) (R_CD2abc1), EC 3.6.3.46
   ATP|Adenosine 5'-triphosphate|atp + Cadmium|Cd2+ + H2O|Water|HO-|OH-|h2o -> ADP|Adenosine 5'-diphosphate|adp + Cadmium|Cd2+, extracellular + H+|h+ + Orthophosphate|Phosphate|Phosphoric acid|Orthophosphoric acid|phosphate|pi  (unknown or cytosol or extracellular)
   Genes: pfeT or cadA

33. Copper-translocating P-type ATPase (EC 3.6.3.4);Copper resistance protein D(BSU03950) (CU2abcu_syn)
   ATP|Adenosine 5'-triphosphate|atp + Copper2|Cu2+|Cu(II)|Cu(II)|Copper1|Cu1+|Cu(I)|Cu+|Copper + H2O|Water|HO-|OH-|h2o -> ADP|Adenosine 5'-diphosphate|adp + Copper2|Cu2+|Cu(II)|Cu(II)|Copper1|Cu1+|Cu(I)|Cu+|Copper, extracellular + H+|h+ + Orthophosphate|Phosphate|Phosphoric acid|Orthophosphoric acid|phosphate|pi  (unknown or cytosol or extracellular)
   Genes: cutJ or copA

34. Iron(III) dicitrate transport ATP-binding protein FecE (TC 3.A.1.14.1);Iron(III) dicitrate transport system, periplasmic iron-binding protein FecB (TC 3.A.1.14.1)(BSU08440);Iron(III) dicitrate transport system permease protein fecD (TC 3.A.1.14.1)(BSU08450);Iron(III) dicitrate transport system permease protein fecD (TC 3.A.1.14.1)(BSU08460) (FEDCabc)
   ATP|Adenosine 5'-triphosphate|atp + 2 Citrate|Citric acid|2-Hydroxy-1,2,3-propanetricarboxylic acid|2-Hydroxytricarballylic acid|citrate, extracellular + Fe3+|Fe(III)|Ferric ion|Iron(3+)|fe3, extracellular + H2O|Water|HO-|OH-|h2o -> ADP|Adenosine 5'-diphosphate|adp + 2 Citrate|Citric acid|2-Hydroxy-1,2,3-propanetricarboxylic acid|2-Hydroxytricarballylic acid|citrate + Fe3+|Fe(III)|Ferric ion|Iron(3+)|fe3 + H+|h+ + Orthophosphate|Phosphate|Phosphoric acid|Orthophosphoric acid|phosphate|pi  (unknown or cytosol or extracellular)
   Genes: (sxzY and sxzZ and sxzA) or feuV

35. Alkanesulfonates ABC transporter ATP-binding protein;Alkanesulfonates-binding protein(BSU08840);Alkanesulfonates transport system permease protein(BSU08850) (R_ISTNTabc)
   ATP|Adenosine 5'-triphosphate|atp + H2O|Water|HO-|OH-|h2o + 2-Hydroxyethanesulfonate|2-Hydroxyethanesulfonic acid|2-Hydroxyethane-1-sulfonic acid|Isethionic acid|Isethionate, extracellular -> ADP|Adenosine 5'-diphosphate|adp + H+|h+ + 2-Hydroxyethanesulfonate|2-Hydroxyethanesulfonic acid|2-Hydroxyethane-1-sulfonic acid|Isethionic acid|Isethionate + Orthophosphate|Phosphate|Phosphoric acid|Orthophosphoric acid|phosphate|pi  (unknown or cytosol or extracellular)
   Genes: ssuB and ssuA and ssuC

36. PTS system, maltose and glucose-specific IIB component (EC 2.7.1.69)|PTS system, maltose and glucose-specific IIC component (EC 2.7.1.69);Phosphoenolpyruvate-protein phosphotransferase of PTS system (EC 2.7.3.9)(BSU13910);Phosphocarrier protein of PTS system(BSU13900) (R_MALTpts)
   Maltose|Malt sugar|1-alpha-D-Glucopyranosyl-4-alpha-D-glucopyranose|maltose, extracellular + Phosphoenolpyruvate|Phosphoenolpyruvic acid|PEP|phosphoenolpyruvate -> Maltose 6'-phosphate|D-maltose-6-phosphate|Maltose 6-phosphate|maltose-6-phosphate|maltose 6-phosphate + Pyruvate|Pyruvic acid|2-Oxopropanoate|2-Oxopropanoic acid|Pyroracemic acid|pyruvate  (unknown or cytosol or extracellular)
   Genes: ptsH and ptsI and malP

37. Alkanesulfonates ABC transporter ATP-binding protein;Alkanesulfonates-binding protein(BSU08840);Alkanesulfonates transport system permease protein(BSU08850) (R_MSO3abc)
   ATP|Adenosine 5'-triphosphate|atp + H2O|Water|HO-|OH-|h2o + Methanesulfonic acid|methanesulfonate|Methanesulfonate, extracellular -> ADP|Adenosine 5'-diphosphate|adp + H+|h+ + Methanesulfonic acid|methanesulfonate|Methanesulfonate + Orthophosphate|Phosphate|Phosphoric acid|Orthophosphoric acid|phosphate|pi  (unknown or cytosol or extracellular)
   Genes: ssuB and ssuA and ssuC

38. Nitrate/nitrite transporter (R_NO2t3)
   H+|h+, extracellular + Nitrite|nitrite -> H+|h+ + Nitrite|nitrite, extracellular  (unknown or cytosol or extracellular)
   Genes: narK

39. Arginine/ornithine antiporter ArcD (R_ORNt2)
   H+|h+, extracellular + L-Ornithine|(S)-2,5-Diaminovaleric acid|(S)-2,5-Diaminopentanoic acid|(S)-2,5-Diaminopentanoate|Ornithine|2,5-Diaminovaleric acid|2,5-Diaminopentanoic acid|2,5-Diaminopentanoate|L-ornithine|ornithine|l-ornithine, extracellular -> H+|h+ + L-Ornithine|(S)-2,5-Diaminovaleric acid|(S)-2,5-Diaminopentanoic acid|(S)-2,5-Diaminopentanoate|Ornithine|2,5-Diaminovaleric acid|2,5-Diaminopentanoic acid|2,5-Diaminopentanoate|L-ornithine|ornithine|l-ornithine  (unknown or cytosol or extracellular)
   Genes: lysP

40. resistance to puromycin, nerfloxacin, tosufloxacin, but not CCCP (R_PURabc1)
   ATP|Adenosine 5'-triphosphate|atp + H2O|Water|HO-|OH-|h2o + Puromycin -> ADP|Adenosine 5'-diphosphate|adp + H+|h+ + Orthophosphate|Phosphate|Phosphoric acid|Orthophosphoric acid|phosphate|pi + Puromycin, extracellular  (unknown or cytosol or extracellular)
   Genes: mdr

41. Glycine betaine ABC transport system, ATP-binding protein OpuAA (EC 3.6.3.32);Glycine betaine ABC transport system, permease protein OpuAB(BSU02990);Glycine betaine ABC transport system, glycine betaine-binding protein OpuAC(BSU03000) (R_GLYabcpp)
   ATP|Adenosine 5'-triphosphate|atp + Glycine|Aminoacetic acid|Gly|glycine, extracellular + H2O|Water|HO-|OH-|h2o -> ADP|Adenosine 5'-diphosphate|adp + Glycine|Aminoacetic acid|Gly|glycine + H+|h+ + Orthophosphate|Phosphate|Phosphoric acid|Orthophosphoric acid|phosphate|pi  (unknown or cytosol or extracellular)
   Genes: opuAA and opuAB and opuAC